1496.3125.PATRIC.KEGGprot.bhi (csbl/cdifficile_diet_interactions): Lysine biosynthesis
Organism: an organism or community that the file does not name
12 reactions and 38 genes.
The model file names no subsystems; reactions are grouped by the subsystem or pathway that their identifiers have in BiGG, VMH, KEGG or MetaCyc, so a group may be only a fragment of its pathway.
The model names genes by KEGG entries, such as puf:UFO1_1051. These are probably homologs, not this organism's own genes.

- N-Succinyl-L-2,6-diaminopimelate + H2O <-> Succinate + LL-2,6-Diaminopimelate in the cytosol. N-Succinyl-LL-2,6-diaminoheptanedioate amidohydrolase (EC 3.5.1.18), encoded by puf:UFO1_1051 or cdc:CD196_1852 or lacy:A4V08_35160 or cdc:CD196_0152 or cdc:CD196_0307 or jeh:EJN90_09380 or pub:SAR11_0462 or plx:CW734_04390 or tli:Tlie_0019 or bsj:UP17_02535.
- N-acetyl-LL-2,6-diaminopimelate + H2O <-> LL-2,6-Diaminopimelate + Acetate in the cytosol. N6-Acetyl-LL-2,6-diaminoheptanedioate amidohydrolase (EC 3.5.1.47), encoded by cdf:CD630_32210 or mpz:Marpi_0578.
- LL-2,6-Diaminopimelate <-> meso-2,6-Diaminopimelate in the cytosol. DAPE (EC 5.1.1.7), encoded by cdc:CD196_2430.
- meso-2,6-Diaminopimelate + UDP-N-acetylmuramoyl-L-alanyl-D-glutamate + ATP -> UDP-N-acetylmuramoyl-L-alanyl-D-gamma-glutamyl-meso-2-6-diaminopimelate + ADP + Phosphate + H+ in the cytosol. Udp-N-Acetylmuramoyl-L-Alanyl-D-Glutamate:(L)-Meso-2,6-Diaminoheptanedioate Gamma-Ligase (Adp-Forming) (EC 6.3.2.13), encoded by smur:BWP33_05770 or cdc:CD196_2505.
- Ala-Ala + ATP + UDP-N-acetylmuramoyl-L-alanyl-D-gamma-glutamyl-meso-2-6-diaminopimelate <-> UDP-N-acetylmuramoyl-L-alanyl-D-glutamyl-6-carboxy-L-lysyl-D-alanyl- D-alanine + ADP + Phosphate + H+ in the cytosol. UDP-N-acetylmuramoyl-L-alanyl-D-glutamyl-meso-2,6-diaminopimeloyl-D-alanyl-D-alanine synthetase (EC 6.3.2.10, 6.3.2.15), encoded by halk:CUU95_12670 or cdc:CD196_2496 or thu:AC731_011185 or dsf:UWK_01734.
- H+ + meso-2,6-Diaminopimelate -> L-Lysine + CO2 in the cytosol. DAP-decarboxylase (EC 4.1.1.20), encoded by caer:CSV91_01285 or cdc:CD196_1917 or cdc:CD196_1728.
- L-2-Aminoadipate + 2-Oxoglutarate <-> 2-Oxoadipate + L-Glutamate in the cytosol. 2-Aminoadipic Aminotransferase (EC 2.6.1.39), encoded by dgi:Desgi_0526 or abac:LuPra_01103 or kbs:EPA93_25850 or roc:HF520_02675 or mas:Mahau_2250 or dai:Desaci_2415 or psu:Psesu_1650 or cdrk:B9W14_12950 or aoe:Clos_1183 or cdc:CD196_3478 or cdc:CD196_2268.
- 2-Oxoglutarate + N-Succinyl-L-2,6-diaminopimelate <-> N-Succinyl-L-2-amino-6-oxopimelate + L-Glutamate in the cytosol. N-Succinyl-L-2,6-Diaminoheptanedioate:2-Oxoglutarate Amino-Transferase (EC 2.6.1.17), encoded by cdc:CD196_1901.
- H2O + Succinyl-CoA + tetrahydrodipicolinate <-> N-Succinyl-L-2-amino-6-oxopimelate + CoA in the cytosol. Succinyl-Coa:2,3,4,5-Tetrahydropyridine-2,6-Dicarboxylate N-Succinyltransferase (EC 2.3.1.117), encoded by cdc:CD196_3041.
- tetrahydrodipicolinate + NAD <-> Dihydrodipicolinate + NADH + H+ in the cytosol. (S)-2,3,4,5-tetrahydropyridine-2,6-dicarboxylate:NAD(P)+ oxidoreductase (EC 1.3.1.26), encoded by cdc:CD196_3040 or cdf:CD630_32290.
- NADP + tetrahydrodipicolinate <-> NADPH + H+ + Dihydrodipicolinate in the cytosol. (S)-2,3,4,5-tetrahydropyridine-2,6-dicarboxylate:NAD(P)+ oxidoreductase (EC 1.3.1.26), encoded by cdc:CD196_3040 or cdf:CD630_32290.
- H2O + Acetyl-CoA + 2-Oxoglutarate -> Homocitrate + CoA + H+ in the cytosol. Homocitrate Synthase (EC 2.3.3.14, 4.1.3.21), encoded by cdc:CD196_0781.